# Metabolic pathways - Daphnia magna (water flea) (part 3 of 10)
KEGG pathway dmk01100
Organism: Daphnia magna (water flea) (Eukaryotes > Animals > other Arthropods > Crustaceans)
Derived from the reference map by orthology, which does not show that the pathway is active here.

[C1-unit interconversion, eukaryotes (module M00141, complete in this genome)]
(4) 10-Formyltetrahydrofolate <=> Tetrahydrofolate. Tetrahydrofolate + Formate + ATP <=> ADP + Orthophosphate + 10-Formyltetrahydrofolate (R00943, EC 6.3.4.3). Catalysed by methylenetetrahydrofolate dehydrogenase (NADP+) / methenyltetrahydrofolate cyclohydrolase / formyltetrahydrofolate synthetase: pug.

[Glycosaminoglycan biosynthesis, linkage tetrasaccharide (module M00057, complete in this genome)]
(1) [Protein]-L-serine <=> (Xyl)1 (Ser)1. UDP-D-xylose + [Protein]-L-serine <=> UDP + G00154 (R05925, EC 2.4.2.26). Catalysed by protein xylosyltransferase: oxt (116918876).
(2) (Xyl)1 (Ser)1 <=> (Gal)1 (Xyl)1 (Ser)1. UDP-D-galactose + G00154 <=> UDP + G00155 (R05926, EC 2.4.1.133). Catalysed by xylosylprotein 4-beta-galactosyltransferase: 116928256.
(3) (Gal)1 (Xyl)1 (Ser)1 <=> (Gal)2 (Xyl)1 (Ser)1. UDP-D-galactose + G00155 <=> UDP + G00156 (R05927, EC 2.4.1.134). Catalysed by galactosylxylosylprotein 3-beta-galactosyltransferase: beta3GalTII (116916453).
(4) (Gal)2 (Xyl)1 (Ser)1 <=> (Gal)2 (GlcA)1 (Xyl)1 (Ser)1. UDP-D-glucuronate + G00156 <=> UDP + G00157 (R05928, EC 2.4.1.135). Catalysed by galactosylgalactosylxylosylprotein 3-beta-glucuronosyltransferase 3: GlcAT-I (116916001).

[Catecholamine biosynthesis, tyrosine => dopamine => noradrenaline => adrenaline (module M00042, complete in this genome)]
(1) L-Tyrosine <=> 3,4-Dihydroxy-L-phenylalanine. Tetrahydrobiopterin + L-Tyrosine + Oxygen <=> 3,4-Dihydroxy-L-phenylalanine + Dihydrobiopterin + H2O (R01815, EC 1.14.16.2). Catalysed by tyrosine 3-monooxygenase: 116920573.
(2) 3,4-Dihydroxy-L-phenylalanine <=> Dopamine. 3,4-Dihydroxy-L-phenylalanine <=> Dopamine + CO2 (R02080, EC 4.1.1.28). Catalysed by aromatic-L-amino-acid/L-tryptophan decarboxylase: 116919686, 116934216.
(3) Dopamine <=> L-Noradrenaline. Dopamine + 2 Ascorbate + Oxygen <=> L-Noradrenaline + 2 Monodehydroascorbate + H2O (R02535, EC 1.14.17.1). Catalysed by dopamine beta-monooxygenase: Tbh (116927591).
(4) L-Noradrenaline <=> L-Adrenaline. S-Adenosyl-L-methionine + L-Noradrenaline <=> S-Adenosyl-L-homocysteine + L-Adrenaline (R02533, EC 2.1.1.28). Catalysed by phenylethanolamine N-methyltransferase: 116915613, 116920610, 116924061.

[Histidine degradation, histidine => N-formiminoglutamate => glutamate (module M00045, complete in this genome)]
(1) L-Histidine <=> Urocanate. L-Histidine <=> Urocanate + Ammonia (R01168, EC 4.3.1.3). Catalysed by histidine ammonia-lyase: 116926237.
(2) Urocanate <=> 4-Imidazolone-5-propanoate. 4-Imidazolone-5-propanoate <=> Urocanate + H2O (R02914, EC 4.2.1.49). Catalysed by urocanate hydratase: 116921999.
(3) 4-Imidazolone-5-propanoate <=> N-Formimino-L-glutamate. 4-Imidazolone-5-propanoate + H2O <=> N-Formimino-L-glutamate (R02288, EC 3.5.2.7). Catalysed by imidazolonepropionase: 116933630.
(4) N-Formimino-L-glutamate <=> N-Formyl-L-glutamate. Reaction R02286. No gene is listed for this step.
(5) N-Formyl-L-glutamate <=> L-Glutamate. Reaction R00525. No gene is listed for this step.
- Alternative to steps 4-5: N-Formimino-L-glutamate <=> L-Glutamate. 5-Formiminotetrahydrofolate + L-Glutamate <=> Tetrahydrofolate + N-Formimino-L-glutamate (R02287, EC 2.1.2.5). Catalysed by glutamate formiminotransferase / formiminotetrahydrofolate cyclodeaminase: 116919700.

[Glycine cleavage system (module M00621, complete in this genome)]
(1) Glycine + Lipoylprotein <=> [Protein]-S8-aminomethyldihydrolipoyllysine + CO2 (R03425, EC 1.4.4.2). Catalysed by glycine cleavage system P protein (glycine dehydrogenase): 116924904.
(2) [Protein]-S8-aminomethyldihydrolipoyllysine + Tetrahydrofolate <=> Dihydrolipoylprotein + 5,10-Methylenetetrahydrofolate + Ammonia (R04125, EC 2.1.2.10). Catalysed by glycine cleavage system T protein (aminomethyltransferase): 116918679.
(3) Dihydrolipoylprotein <=> Lipoylprotein. Dihydrolipoylprotein + NAD+ <=> Lipoylprotein + NADH + H+ (R03815, EC 1.8.1.4). Catalysed by dihydrolipoyl dehydrogenase: 116925843.
(4) From the substrate of step 2: Glycine + Tetrahydrofolate <=> Ammonia + 5,10-Methylenetetrahydrofolate. Glycine + Tetrahydrofolate + NAD+ <=> 5,10-Methylenetetrahydrofolate + Ammonia + CO2 + NADH + H+ (R01221, EC 1.4.1.27). Catalysed by glycine cleavage system P protein (glycine dehydrogenase): 116924904; dihydrolipoyl dehydrogenase: 116925843; glycine cleavage system T protein (aminomethyltransferase): 116918679; glycine cleavage system H protein: ppl (116923242).

[Galactose degradation, Leloir pathway, galactose => alpha-D-glucose-1P (module M00632, complete in this genome)]
(1) D-Galactose <=> alpha-D-Galactose (R10619, EC 5.1.3.3). Catalysed by aldose 1-epimerase: 116918748, 116919295.
(2) alpha-D-Galactose <=> alpha-D-Galactose 1-phosphate. ATP + alpha-D-Galactose <=> ADP + alpha-D-Galactose 1-phosphate (R01092, EC 2.7.1.6). Catalysed by galactokinase: 116919750.
(3) alpha-D-Galactose 1-phosphate + UDP-glucose <=> UDP-alpha-D-galactose + D-Glucose 1-phosphate. UDP-glucose + alpha-D-Galactose 1-phosphate <=> D-Glucose 1-phosphate + UDP-alpha-D-galactose (R00955, EC 2.7.7.12). Catalysed by UDPglucose--hexose-1-phosphate uridylyltransferase: Galt (116932430).
(4) UDP-alpha-D-galactose <=> UDP-glucose. UDP-glucose <=> UDP-alpha-D-galactose (R00291, EC 5.1.3.2). Catalysed by UDP-glucose 4-epimerase: 116928090, Gale (116929587).

[Triacylglycerol biosynthesis (module M00089, complete in this genome)]
(1) sn-Glycerol 3-phosphate <=> 1-Acyl-sn-glycerol 3-phosphate. sn-Glycerol 3-phosphate + Acyl-CoA <=> 1-Acyl-sn-glycerol 3-phosphate + CoA (R00851, EC 2.3.1.15). Catalysed by glycerol-3-phosphate O-acyltransferase 1/2: 116919007; glycerol-3-phosphate O-acyltransferase 3/4: Gpat4 (116921752).
(2) 1-Acyl-sn-glycerol 3-phosphate <=> Phosphatidate. Phosphatidate + CoA <=> 1-Acyl-sn-glycerol 3-phosphate + Acyl-CoA (R02241, EC 2.3.1.51). Catalysed by lysophosphatidate acyltransferase: 116926169; lysophospholipid acyltransferase 1/2: oys (116916300); lysophosphatidic acid acyltransferase / lysophosphatidylinositol acyltransferase: 116924730, 116924731, 116924732; lysophosphatidiate acyltransferase: 116922063.
(3) Phosphatidate <=> 1,2-Diacyl-sn-glycerol. Phosphatidate + H2O <=> 1,2-Diacyl-sn-glycerol + Orthophosphate (R02239, EC 3.1.3.4). Catalysed by phospholipid phosphatase: 116925511, 116926244, 116928592; phosphatidate phosphatase LPIN: Lpin (116926781).
(4) 1,2-Diacyl-sn-glycerol <=> Triacylglycerol. Triacylglycerol + CoA <=> 1,2-Diacyl-sn-glycerol + Acyl-CoA (R02251, EC 2.3.1.20). Catalysed by diacylglycerol O-acyltransferase 1: 116919682.

[UDP-GlcNAc biosynthesis, eukaryotes, Fru-6P => UDP-GlcNAc (module M00892, complete in this genome)]
(1) D-Fructose 6-phosphate <=> D-Glucosamine 6-phosphate. L-Glutamine + D-Fructose 6-phosphate <=> L-Glutamate + D-Glucosamine 6-phosphate (R00768, EC 2.6.1.16). Catalysed by glutamine---fructose-6-phosphate transaminase (isomerizing): 116921440.
(2) D-Glucosamine 6-phosphate <=> N-Acetyl-D-glucosamine 6-phosphate. Acetyl-CoA + D-Glucosamine 6-phosphate <=> CoA + N-Acetyl-D-glucosamine 6-phosphate (R02058, EC 2.3.1.4). Catalysed by glucosamine-phosphate N-acetyltransferase: Gnpnat (116924602).
(3) N-Acetyl-D-glucosamine 6-phosphate <=> N-Acetyl-alpha-D-glucosamine 1-phosphate (R08193, EC 5.4.2.3). Catalysed by phosphoacetylglucosamine mutase: nst (116927065).
(4) N-Acetyl-alpha-D-glucosamine 1-phosphate <=> UDP-N-acetyl-alpha-D-glucosamine. UTP + N-Acetyl-alpha-D-glucosamine 1-phosphate <=> Diphosphate + UDP-N-acetyl-alpha-D-glucosamine (R00416, EC 2.7.7.23). Catalysed by UDP-N-acetylglucosamine/UDP-N-acetylgalactosamine diphosphorylase: 116917865, 123470039.

[Proline metabolism (module M00972, complete in this genome)]
(1) L-Ornithine <=> L-Glutamate 5-semialdehyde. L-Ornithine + 2-Oxoglutarate <=> L-Glutamate 5-semialdehyde + L-Glutamate (R00667, EC 2.6.1.13). Catalysed by ornithine--oxo-acid transaminase: Oat (116916708), 123468648.
(2) L-Glutamate 5-semialdehyde <=> (S)-1-Pyrroline-5-carboxylate. L-Glutamate 5-semialdehyde <=> (S)-1-Pyrroline-5-carboxylate + H2O (R03314). Non-enzymatic.
(3) (S)-1-Pyrroline-5-carboxylate <=> L-Proline. L-Proline + NAD+ <=> (S)-1-Pyrroline-5-carboxylate + NADH + H+ (R01248, EC 1.5.1.2). Catalysed by pyrroline-5-carboxylate reductase: 116920887, 116921595, 123466399. Alternatively: L-Proline + NADP+ <=> (S)-1-Pyrroline-5-carboxylate + NADPH + H+ (R01251, EC 1.5.1.2). Catalysed by pyrroline-5-carboxylate reductase: 116920887, 116921595, 123466399.
(4) L-Proline <=> (S)-1-Pyrroline-5-carboxylate. L-Proline + Quinone <=> (S)-1-Pyrroline-5-carboxylate + Hydroquinone (R01253, EC 1.5.5.2). Catalysed by proline dehydrogenase: slgA (116929696).

[GPI-anchor remodeling (module M00983, complete in this genome)]
(1) C22970 <=> C22971. C22970 + H2O <=> C22971 + Hexadecanoic acid (R13398, EC 3.-.-.-). Catalysed by GPI inositol-deacylase: 116925215.
(2) C22971 <=> C22963. C22971 + H2O <=> C22963 + Ethanolamine phosphate (R13399, EC 3.1.-.-). Catalysed by ethanolamine phosphate phosphodiesterase: PGAP5 (116922961).
(3) C22963 <=> C22964. C22963 + H2O <=> C22964 + Unsaturated fatty acid (R13394, EC 3.1.1.-). Catalysed by post-GPI attachment to proteins factor 3: PGAP3 (116922970).
(4) C22964 <=> C22965. C22964 + Stearoyl-CoA <=> C22965 + CoA (R13396, EC 2.3.1.-). Catalysed by post-GPI attachment to proteins factor 2: 116915933, 116924037.

[Serine biosynthesis, glycerate-3P => serine (module M00020, complete in this genome)]
(1) 3-Phospho-D-glycerate <=> 3-Phosphonooxypyruvate. 3-Phospho-D-glycerate + NAD+ <=> 3-Phosphonooxypyruvate + NADH + H+ (R01513, EC 1.1.1.95). Catalysed by D-3-phosphoglycerate dehydrogenase / 2-oxoglutarate reductase: 116917763.
(2) 3-Phosphonooxypyruvate <=> O-Phospho-L-serine. O-Phospho-L-serine + 2-Oxoglutarate <=> 3-Phosphonooxypyruvate + L-Glutamate (R04173, EC 2.6.1.52). Catalysed by phosphoserine aminotransferase: 116930269.
(3) O-Phospho-L-serine <=> L-Serine. O-Phospho-L-serine + H2O <=> L-Serine + Orthophosphate (R00582, EC 3.1.3.3). Catalysed by phosphoserine phosphatase: aay (116925571).

[GABA (gamma-Aminobutyrate) shunt (module M00027, complete in this genome)]
(1) L-Glutamate <=> 4-Aminobutanoate. L-Glutamate <=> 4-Aminobutanoate + CO2 (R00261, EC 4.1.1.15). Catalysed by glutamate decarboxylase: Gad1 (116928023).
(2) 4-Aminobutanoate <=> Succinate semialdehyde. 4-Aminobutanoate + 2-Oxoglutarate <=> Succinate semialdehyde + L-Glutamate (R01648, EC 2.6.1.19). Catalysed by 4-aminobutyrate aminotransferase / (S)-3-amino-2-methylpropionate transaminase: 116920255, 116927435, 116933739.
(3) Succinate semialdehyde <=> Succinate. Succinate semialdehyde + NAD+ + H2O <=> Succinate + NADH + H+ (R00713, EC 1.2.1.24). Catalysed by succinate-semialdehyde dehydrogenase: Ssadh (116920254).

[Inositol phosphate metabolism, Ins(1,3,4)P3 => phytate (module M00132, complete in this genome)]
(1) 1D-myo-Inositol 1,3,4-trisphosphate <=> 1D-myo-Inositol 1,3,4,6-tetrakisphosphate. ATP + 1D-myo-Inositol 1,3,4-trisphosphate <=> ADP + 1D-myo-Inositol 1,3,4,6-tetrakisphosphate (R03429, EC 2.7.1.159). Catalysed by inositol-1,3,4-trisphosphate 5/6-kinase / inositol-tetrakisphosphate 1-kinase: 116930195.
(2) 1D-myo-Inositol 1,3,4,6-tetrakisphosphate <=> 1D-myo-Inositol 1,3,4,5,6-pentakisphosphate. ATP + 1D-myo-Inositol 1,3,4,6-tetrakisphosphate <=> ADP + 1D-myo-Inositol 1,3,4,5,6-pentakisphosphate (R03478, EC 2.7.1.140). Catalysed by inositol-polyphosphate multikinase: 116936222.
(3) 1D-myo-Inositol 1,3,4,5,6-pentakisphosphate <=> Phytic acid. Phytic acid + ADP <=> 1D-myo-Inositol 1,3,4,5,6-pentakisphosphate + ATP (R05202, EC 2.7.1.158). Catalysed by inositol-pentakisphosphate 2-kinase: Ipk1 (116930959).

[Glycosaminoglycan biosynthesis, chondroitin sulfate backbone (module M00058, complete in this genome)]
(1) (Gal)2 (GlcA)1 (Xyl)1 (Ser)1 <=> (Gal)2 (GalNAc)1 (GlcA)1 (Xyl)1 (Ser)1. UDP-N-acetyl-D-galactosamine + G00157 <=> UDP + G00158 (R05929, EC 2.4.1.174). Catalysed by chondroitin sulfate N-acetylgalactosaminyltransferase 1/2: Csgalnact (116932720).
(2) (Gal)2 (GalNAc)1 (GlcA)1 (Xyl)1 (Ser)1 <=> (Gal)2 (GalNAc)1 (GlcA)2 (Xyl)1 (Ser)1. UDP-D-glucuronate + G00158 <=> UDP + G00159 (R05931, EC 2.4.1.226). Catalysed by chondroitin polymerizing factor: Chpf (116918414); chondroitin sulfate synthase: Chsy (116926756).
(3) (Gal)2 (GalNAc)1 (GlcA)2 (Xyl)1 (Ser)1 <=> (Gal)2 (GalNAc)2 (GlcA)2 (Xyl)1 (Ser)1. UDP-N-acetyl-D-galactosamine + G00159 <=> UDP + G00160 (R05932, EC 2.4.1.175). Catalysed by chondroitin polymerizing factor: Chpf; chondroitin sulfate synthase: Chsy.

[Glycosaminoglycan biosynthesis, heparan sulfate backbone (module M00059, complete in this genome)]
(1) (Gal)2 (GlcA)1 (Xyl)1 (Ser)1 <=> (Gal)2 (GlcA)1 (GlcNAc)1 (Xyl)1 (Ser)1. UDP-N-acetyl-D-glucosamine + G00157 <=> UDP + G00162 (R05930, EC 2.4.1.223). Catalysed by alpha-1,4-N-acetylglucosaminyltransferase EXTL3: botv (116933567).
(2) (Gal)2 (GlcA)1 (GlcNAc)1 (Xyl)1 (Ser)1 <=> (Gal)2 (GlcA)2 (GlcNAc)1 (Xyl)1 (Ser)1. UDP-D-glucuronate + G00162 <=> UDP + G00163 (R05935, EC 2.4.1.225). Catalysed by glucuronyl/N-acetylglucosaminyl transferase EXT1: ttv (116933752); glucuronyl/N-acetylglucosaminyl transferase EXT2: sotv (116934955).
(3) (Gal)2 (GlcA)2 (GlcNAc)1 (Xyl)1 (Ser)1 <=> (Gal)2 (GlcA)2 (GlcNAc)2 (Xyl)1 (Ser)1. UDP-N-acetyl-D-glucosamine + G00163 <=> UDP + G00164 (R05936, EC 2.4.1.224). Catalysed by alpha-1,4-N-acetylglucosaminyltransferase EXTL3: botv.

[Proline biosynthesis, glutamate => proline (module M00015, complete in this genome)]
(1) L-Glutamate <=> L-Glutamyl 5-phosphate. ATP + L-Glutamate <=> ADP + L-Glutamyl 5-phosphate (R00239, EC 2.7.2.11). Catalysed by delta-1-pyrroline-5-carboxylate synthetase: P5CS (116926292).
(2) L-Glutamyl 5-phosphate <=> L-Glutamate 5-semialdehyde. L-Glutamate 5-semialdehyde + Orthophosphate + NADP+ <=> L-Glutamyl 5-phosphate + NADPH + H+ (R03313, EC 1.2.1.41). Catalysed by delta-1-pyrroline-5-carboxylate synthetase: P5CS.
(3) L-Glutamate 5-semialdehyde <=> (S)-1-Pyrroline-5-carboxylate. L-Glutamate 5-semialdehyde <=> (S)-1-Pyrroline-5-carboxylate + H2O (R03314). Non-enzymatic.
(4) (S)-1-Pyrroline-5-carboxylate <=> L-Proline. Reaction R01251 (116920887, 116921595, 123466399), as in step 3 of module M00972.

[Acylglycerol degradation (module M00098, complete in this genome)]
(1) Triacylglycerol <=> 1,2-Diacyl-sn-glycerol. Triacylglycerol + H2O <=> 1,2-Diacyl-sn-glycerol + Fatty acid (R02250, EC 3.1.1.3). Catalysed by pancreatic triacylglycerol lipase: 116916275, 116928120, 116928132, 116930719, 116930721; pancreatic lipase-related protein 2: 116928119; gastric triacylglycerol lipase: 116921585, 116921718.
(2) 1,2-Diacyl-sn-glycerol <=> 1-Acylglycerol. 1,2-Diacyl-sn-glycerol + H2O <=> 1-Acylglycerol + Fatty acid (R02687, EC 3.1.1.3). Catalysed by pancreatic triacylglycerol lipase: 116916275, 116928120, 116928132, 116930719, 116930721; pancreatic lipase-related protein 2: 116928119; gastric triacylglycerol lipase: 116921585, 116921718.
(3) 1-Acylglycerol <=> Glycerol. 1-Acylglycerol + H2O <=> Glycerol + Fatty acid (R01351, EC 3.1.1.23). Catalysed by acylglycerol lipase: 116921289; abhydrolase domain-containing protein 16A: 116923395, 123476005.

[Propanoyl-CoA metabolism, propanoyl-CoA => succinyl-CoA (module M00741, complete in this genome)]
(1) Propanoyl-CoA <=> (S)-Methylmalonyl-CoA. ATP + Propanoyl-CoA + HCO3- <=> ADP + Orthophosphate + (S)-Methylmalonyl-CoA (R01859, EC 6.4.1.3). Catalysed by propionyl-CoA carboxylase alpha subunit: 116917856, 123469790; propionyl-CoA carboxylase beta subunit: 116927403.
(2) (S)-Methylmalonyl-CoA <=> (R)-Methylmalonyl-CoA. (R)-Methylmalonyl-CoA <=> (S)-Methylmalonyl-CoA (R02765, EC 5.1.99.1). Catalysed by methylmalonyl-CoA/ethylmalonyl-CoA epimerase: 116916374.
(3) (R)-Methylmalonyl-CoA <=> Succinyl-CoA (R00833, EC 5.4.99.2). Catalysed by methylmalonyl-CoA mutase: 116930950.

[UDP-Glc biosynthesis, Glc => UDP-Glc (module M00549, complete in this genome)]
(1) alpha-D-Glucose <=> alpha-D-Glucose 6-phosphate. Reaction R01786 (Hex-A, 116930082), as in step 1 of module M00001.
(2) alpha-D-Glucose 6-phosphate <=> D-Glucose 1-phosphate. D-Glucose 1-phosphate <=> alpha-D-Glucose 6-phosphate (R00959, EC 5.4.2.2). Catalysed by phosphoglucomutase: Pgm1 (116924905); phosphoglucomutase / phosphopentomutase: 116934804, 123469359.
(3) D-Glucose 1-phosphate <=> UDP-glucose. UTP + D-Glucose 1-phosphate <=> Diphosphate + UDP-glucose (R00289, EC 2.7.7.9). Catalysed by UTP--glucose-1-phosphate uridylyltransferase: 116927191, 116933545.

[Phosphatidylethanolamine (PE) biosynthesis, ethanolamine => PE (module M00092, complete in this genome)]
(1) Ethanolamine <=> Ethanolamine phosphate. ATP + Ethanolamine <=> ADP + Ethanolamine phosphate (R01468, EC 2.7.1.82). Catalysed by ethanolamine kinase: 116921729, 123471201; choline/ethanolamine kinase: 116925925.
(2) Ethanolamine phosphate <=> CDP-ethanolamine. CTP + Ethanolamine phosphate <=> Diphosphate + CDP-ethanolamine (R02038, EC 2.7.7.14). Catalysed by ethanolamine-phosphate cytidylyltransferase: Pect (123471441).
(3) CDP-ethanolamine <=> Phosphatidylethanolamine. CDP-ethanolamine + 1,2-Diacyl-sn-glycerol <=> CMP + Phosphatidylethanolamine (R02057, EC 2.7.8.1). Catalysed by ethanolaminephosphotransferase: 116929586; choline/ethanolamine phosphotransferase: bbc (116919957).

[Glycogen biosynthesis, glucose-1P => glycogen/starch (module M00854, complete in this genome)]
(1) D-Glucose 1-phosphate <=> UDP-glucose. Reaction R00289 (116927191, 116933545), as in step 3 of module M00549.
(2) UDP-glucose <=> Amylose. UDP-glucose + Amylose <=> UDP + Amylose (R00292, EC 2.4.1.11). Catalysed by glycogen synthase: GlyS (116925118); glycogenin: Gyg (116926218).
(3) From the substrate of step 1: D-Glucose 1-phosphate <=> ADP-glucose. Reaction R00948. No gene is listed for this step.
(4) ADP-glucose <=> Amylose. Reaction R02421. No gene is listed for this step.
(5) Amylose <=> Starch (R02110, EC 2.4.1.18). Catalysed by 1,4-alpha-glucan branching enzyme: 116915812, 116916613.

[Lipoic acid biosynthesis, animals and bacteria, octanoyl-ACP => dihydrolipoyl-H => dihydrolipoyl-E2 (module M00883, complete in this genome)]
(1) Octanoyl-[acp] <=> [Glycine cleavage system H]-N6-octanoyl-L-lysine. Octanoyl-[acp] + Glycine cleavage system H <=> [Glycine cleavage system H]-N6-octanoyl-L-lysine + Acyl-carrier protein (R12428, EC 2.3.1.181). Catalysed by lipoyl(octanoyl) transferase 2: Lipt2 (116919413).
(2) [Glycine cleavage system H]-N6-octanoyl-L-lysine <=> Dihydrolipoylprotein. [Glycine cleavage system H]-N6-octanoyl-L-lysine + [Fe-S] cluster scaffold protein carrying a [4Fe-4S]2+ cluster + 2 S-Adenosyl-L-methionine + 2 Reduced [2Fe-2S] ferredoxin + 8 H+ <=> Dihydrolipoylprotein + [Fe-S] cluster scaffold protein + 2 Hydrogen sulfide + 4 Fe2+ + 2 L-Methionine + 2 5'-Deoxyadenosine + 2 Oxidized [2Fe-2S] ferredoxin (R12424, EC 2.8.1.8). Catalysed by lipoyl synthase: Las (116936686).
(3) Dihydrolipoylprotein <=> Enzyme N6-(dihydrolipoyl)lysine. Dihydrolipoylprotein + Lipoyl-carrier protein E2 <=> Glycine cleavage system H + Enzyme N6-(dihydrolipoyl)lysine (R12432, EC 2.3.1.204). Catalysed by lipoyltransferase 1: Lipt1 (116917177).

[Molting hormone biosynthesis, insects, 2,22,25-trideoxyecdysone => ecdysone => 20-hydroxyecdysone (module M01013, complete in this genome)]
(1) 2,22,25-Trideoxyecdysone <=> 2,22-Dideoxyecdysone (R08133, EC 1.14.-.-). Catalysed by ecdysteroid 25-hydroxylase: 116918853.
(2) 2,22-Dideoxyecdysone <=> 2-Deoxyecdysone. 2,22-Dideoxyecdysone + Oxygen + 2 Reduced adrenal ferredoxin + 2 H+ <=> 2-Deoxyecdysone + 2 Oxidized adrenal ferredoxin + H2O (R08134, EC 1.14.15.44). Catalysed by 3-dehydro-2,22-dideoxyecdysone 22-hydroxylase: dib (116927720).
(3) 2-Deoxyecdysone <=> Ecdysone (R08135, EC 1.14.-.-). Catalysed by ecdysteroid 2-hydroxylase: sad (116926680).
(4) Ecdysone <=> 20-Hydroxyecdysone. Ecdysone + Reduced acceptor + Oxygen <=> 20-Hydroxyecdysone + Acceptor + H2O (R02374, EC 1.14.99.22). Catalysed by ecdysone 20-monooxygenase: 116921838.

[Polyamine biosynthesis, arginine => ornithine => putrescine (module M00134, complete in this genome)]
(1) L-Arginine <=> L-Ornithine. L-Arginine + H2O <=> L-Ornithine + Urea (R00551, EC 3.5.3.1). Catalysed by arginase: arg (116915910).
(2) L-Ornithine <=> Putrescine. L-Ornithine <=> Putrescine + CO2 (R00670, EC 4.1.1.17). Catalysed by ornithine decarboxylase: 116919235.

[GABA biosynthesis, eukaryotes, putrescine => GABA (module M00135, complete in this genome)]
(1) Putrescine <=> N-Acetylputrescine. Reaction R01156. No gene is listed for this step.
(2) N-Acetylputrescine <=> N4-Acetylaminobutanal. N-Acetylputrescine + H2O + Oxygen <=> N4-Acetylaminobutanal + Ammonia + Hydrogen peroxide (R04025, EC 1.4.3.4). Catalysed by monoamine oxidase: 116919623.
(3) N4-Acetylaminobutanal <=> 4-Acetamidobutanoate. N4-Acetylaminobutanal + NAD+ + H2O <=> 4-Acetamidobutanoate + NADH + H+ (R05050, EC 1.2.1.3). Catalysed by aldehyde dehydrogenase (NAD+): 116921253, Aldh (116922824), 116931188, 116932326, 116932752; aldehyde dehydrogenase family 9 member A1: 116918997; aldehyde dehydrogenase family 7 member A1: Aldh7A1.
(4) 4-Acetamidobutanoate <=> 4-Aminobutanoate. Reaction R01987. No gene is listed for this step.

[Glutathione biosynthesis, glutamate => glutathione (module M00118, complete in this genome)]
(1) L-Glutamate <=> gamma-L-Glutamyl-L-cysteine. ATP + L-Glutamate + L-Cysteine <=> ADP + Orthophosphate + gamma-L-Glutamyl-L-cysteine (R00894, EC 6.3.2.2). Catalysed by glutamate---cysteine ligase catalytic subunit: Gclc (116929951); glutamate---cysteine ligase regulatory subunit: Gclm (116930986).
(2) gamma-L-Glutamyl-L-cysteine <=> Glutathione. ATP + gamma-L-Glutamyl-L-cysteine + Glycine <=> ADP + Orthophosphate + Glutathione (R00497, EC 6.3.2.3). Catalysed by glutathione synthase: 116922891.

[Sphingosine degradation (module M00100, complete in this genome)]
(1) Sphingosine <=> Sphingosine 1-phosphate. Sphingosine + ATP <=> Sphingosine 1-phosphate + ADP (R01926, EC 2.7.1.91). Catalysed by sphingosine kinase: 116916703.
(2) Sphingosine 1-phosphate <=> Ethanolamine phosphate. Sphingosine 1-phosphate <=> Ethanolamine phosphate + Hexadecenal (R06516, EC 4.1.2.27). Catalysed by sphinganine-1-phosphate aldolase: Sply (116929603).

[Glycosphingolipid biosynthesis, lacto-series, LacCer => Lc4Cer (module M00070, complete in this genome)]
(1) Lactosylceramide <=> Lc3Cer. UDP-N-acetyl-D-glucosamine + Lactosylceramide <=> UDP + Lc3Cer (R05971, EC 2.4.1.206). Catalysed by beta-1,3-N-acetylglucosaminyltransferase 5: 116919378, 116932905, 116936133, 123477442.
(2) Lc3Cer <=> Lc4Cer. UDP-D-galactose + Lc3Cer <=> UDP + Lc4Cer (R06006, EC 2.4.1.86). Catalysed by beta-1,3-galactosyltransferase 5: 116922039, 116922448; beta-1,3-galactosyltransferase 1: 116915423; beta-1,3-galactosyltransferase 2: 123474310.

[Phosphatidylcholine (PC) biosynthesis, choline => PC (module M00090, complete in this genome)]
(1) Choline <=> Choline phosphate. ATP + Choline <=> ADP + Choline phosphate (R01021, EC 2.7.1.32). Catalysed by choline/ethanolamine kinase: 116925925.
(2) Choline phosphate <=> CDP-choline. Reaction R01890. No gene is listed for this step.
(3) CDP-choline <=> Phosphatidylcholine. CDP-choline + 1,2-Diacyl-sn-glycerol <=> CMP + Phosphatidylcholine (R01321, EC 2.7.8.2). Catalysed by choline/ethanolamine phosphotransferase: bbc.

[Glycogen degradation, glycogen => glucose-6P (module M00855, complete in this genome)]
(1) Starch <=> D-Glucose 1-phosphate. Starch + Orthophosphate <=> Amylose + D-Glucose 1-phosphate (R02111, EC 2.4.1.1). Catalysed by glycogen phosphorylase: 116931995; glycogen debranching enzyme: 116917426.
(2) D-Glucose 1-phosphate <=> D-Glucose 6-phosphate (R08639, EC 5.4.2.2). Catalysed by phosphoglucomutase: Pgm1.

[GDP-L-Fuc biosynthesis, GDP-Man => GDP-L-Fuc (module M01016, complete in this genome)]
(1) GDP-mannose <=> GDP-4-dehydro-6-deoxy-D-mannose. GDP-mannose <=> GDP-4-dehydro-6-deoxy-D-mannose + H2O (R00888, EC 4.2.1.47). Catalysed by GDPmannose 4,6-dehydratase: Gmd (116916776).
(2) GDP-4-dehydro-6-deoxy-D-mannose <=> GDP-L-fucose. GDP-L-fucose + NADP+ <=> GDP-4-dehydro-6-deoxy-D-mannose + NADPH + H+ (R05692, EC 1.1.1.271). Catalysed by GDP-L-fucose synthase: Gmer (116925255).

[GDP-L-Fuc biosynthesis, L-Fuc => GDP-L-Fuc (module M01001, complete in this genome)]
(1) L-Fucose <=> L-Fucose 1-phosphate. ATP + L-Fucose <=> ADP + L-Fucose 1-phosphate (R03161, EC 2.7.1.52). Catalysed by fucokinase: 116924933.
(2) L-Fucose 1-phosphate <=> GDP-L-fucose. GTP + L-Fucose 1-phosphate <=> Diphosphate + GDP-L-fucose (R01951, EC 2.7.7.30). Catalysed by fucose-1-phosphate guanylyltransferase: 116919200.

[Photorespiration (module M00532, partly present)]
(1) D-Ribulose 1,5-bisphosphate <=> 2-Phosphoglycolate + 3-Phospho-D-glycerate. Reaction R03140. No gene is listed for this step.
(2) 2-Phosphoglycolate <=> Glycolate. 2-Phosphoglycolate + H2O <=> Glycolate + Orthophosphate (R01334, EC 3.1.3.18). Catalysed by phosphoglycolate phosphatase: 116920314.
(3) Glycolate + Oxygen <=> Glyoxylate + Hydrogen peroxide (R00475, EC 1.1.3.15). Catalysed by (S)-2-hydroxy-acid oxidase: Hao (116917930), 116926534.
(4) Hydrogen peroxide => Oxygen. 2 Hydrogen peroxide <=> Oxygen + 2 H2O (R00009, EC 1.11.1.6). Catalysed by catalase: 116926893.
(5) From the product of step 3: Glyoxylate + L-Glutamate <=> 2-Oxoglutarate + Glycine. Glycine + 2-Oxoglutarate <=> Glyoxylate + L-Glutamate (R00372, EC 2.6.1.44). Catalysed by alanine-glyoxylate transaminase / (R)-3-amino-2-methylpropionate-pyruvate transaminase: 116918821; alanine-glyoxylate transaminase / serine-glyoxylate transaminase / serine-pyruvate transaminase: Agxt (116919238).
- Alternative to step 5: Glyoxylate <=> Glycine. L-Alanine + Glyoxylate <=> Pyruvate + Glycine (R00369, EC 2.6.1.44). Catalysed by alanine-glyoxylate transaminase / (R)-3-amino-2-methylpropionate-pyruvate transaminase: 116918821; alanine-glyoxylate transaminase / serine-glyoxylate transaminase / serine-pyruvate transaminase: Agxt.
(6) Glycine <=> L-Serine. Reaction R00945 (Shmt, 116929427), as in step 1 of module M00141.
(7) L-Serine + Glyoxylate <=> Hydroxypyruvate + Glycine (R00588, EC 2.6.1.45). Catalysed by alanine-glyoxylate transaminase / serine-glyoxylate transaminase / serine-pyruvate transaminase: Agxt.
(8) Hydroxypyruvate <=> D-Glycerate. D-Glycerate + NAD+ <=> Hydroxypyruvate + NADH + H+ (R01388, EC 1.1.1.81). Catalysed by glyoxylate/hydroxypyruvate reductase: 116920035. Alternatively: D-Glycerate + NADP+ <=> Hydroxypyruvate + NADPH + H+ (R01392, EC 1.1.1.79, 1.1.1.81). Catalysed by glyoxylate/hydroxypyruvate reductase: 116920035.
(9) D-Glycerate <=> 3-Phospho-D-glycerate. Reaction R01514. No gene is listed for this step.
(10) From the product of step 7: Glycine <=> Ammonia. Reaction R01221 (116924904, 116925843, 116918679, ppl), as in step 4 of module M00621.

[Tetrahydrofolate biosynthesis, GTP => THF (module M00126, partly present)]
(1) GTP <=> Formamidopyrimidine nucleoside triphosphate. Reaction R00428 (Pu), as in step 1 of module M00842.
(2) Formamidopyrimidine nucleoside triphosphate <=> 2,5-Diaminopyrimidine nucleoside triphosphate. Reaction R05046 (Pu), as in step 2 of module M00842.
(3) 2,5-Diaminopyrimidine nucleoside triphosphate <=> 2,5-Diamino-6-(5'-triphosphoryl-3',4'-trihydroxy-2'-oxopentyl)-amino-4-oxopyrimidine. Reaction R05048 (Pu), as in step 3 of module M00842.
(4) 2,5-Diamino-6-(5'-triphosphoryl-3',4'-trihydroxy-2'-oxopentyl)-amino-4-oxopyrimidine <=> 7,8-Dihydroneopterin 3'-triphosphate. Reaction R04639 (Pu), as in step 4 of module M00842.
(5) 7,8-Dihydroneopterin 3'-triphosphate <=> Dihydroneopterin phosphate. Reaction R04638. No gene is listed for this step.
(6) Dihydroneopterin phosphate <=> 7,8-Dihydroneopterin. Reaction R04621. No gene is listed for this step.
- Alternative to steps 5-6: 7,8-Dihydroneopterin 3'-triphosphate <=> 7,8-Dihydroneopterin. 7,8-Dihydroneopterin 3'-triphosphate + 3 H2O <=> 7,8-Dihydroneopterin + 3 Orthophosphate (R04620, EC 3.1.3.1). Catalysed by alkaline phosphatase: 116920048, 116932349, 116932350.
(7) 7,8-Dihydroneopterin <=> 6-(Hydroxymethyl)-7,8-dihydropterin. Reaction R03504. No gene is listed for this step.
(8) 6-(Hydroxymethyl)-7,8-dihydropterin <=> 6-Hydroxymethyl-7,8-dihydropterin diphosphate. Reaction R03503. No gene is listed for this step.
(9) From the product of step 7: 6-(Hydroxymethyl)-7,8-dihydropterin <=> Dihydropteroate. Reaction R03066. No gene is listed for this step.
(10) From the product of step 8: 6-Hydroxymethyl-7,8-dihydropterin diphosphate <=> Dihydropteroate. Reaction R03067. No gene is listed for this step.
(11) Dihydropteroate <=> Dihydrofolate. ATP + Dihydropteroate + L-Glutamate <=> ADP + Orthophosphate + Dihydrofolate (R02237, EC 6.3.2.17). Catalysed by folylpolyglutamate synthase: 116924975.
(12) Dihydrofolate <=> Tetrahydrofolate. Tetrahydrofolate + NAD+ <=> Dihydrofolate + NADH + H+ (R00936, EC 1.5.1.3). Catalysed by dihydrofolate reductase: 116929273, 116929274, 116930661. Alternatively: Tetrahydrofolate + NADP+ <=> Dihydrofolate + NADPH + H+ (R00939, EC 1.5.1.3). Catalysed by dihydrofolate reductase: 116929273, 116929274, 116930661.

[GPI-anchor biosynthesis, core oligosaccharide (module M00065, partly present)]
(1) 1-Phosphatidyl-D-myo-inositol <=> (GlcNAc)1 (Ino-P)1. UDP-N-acetyl-D-glucosamine + 1-Phosphatidyl-D-myo-inositol <=> UDP + G00143 (R05916, EC 2.4.1.198). Catalysed by phosphatidylinositol N-acetylglucosaminyltransferase subunit A: PIG-A (116919127); phosphatidylinositol N-acetylglucosaminyltransferase subunit H: PIG-H (116916019); phosphatidylinositol N-acetylglucosaminyltransferase subunit C: PIG-C (116916755); phosphatidylinositol N-acetylglucosaminyltransferase subunit Q: PIG-Q (116927481).
(2) (GlcNAc)1 (Ino-P)1 <=> (GlcN)1 (Ino-P)1. G00143 + H2O <=> G00144 + Acetate (R05917, EC 3.5.1.89). Catalysed by N-acetylglucosaminylphosphatidylinositol deacetylase: PIG-L (116915433).
(3) (GlcN)1 (Ino-P)1 <=> (GlcN)1 (Ino(acyl)-P)1. G00144 + Palmitoyl-CoA <=> G00145 + CoA (R05918, EC 2.3.-.-). Catalysed by glucosaminylphosphatidylinositol acyltransferase: 116929998.
(4) (GlcN)1 (Ino(acyl)-P)1 <=> (GlcN)1 (Ino(acyl)-P)1 (Man)1. Dolichyl phosphate D-mannose + G00145 <=> Dolichyl phosphate + G00146 (R05919, EC 2.4.1.-). Catalysed by GPI mannosyltransferase 1 subunit M: PIG-M (116927359).
(5) (GlcN)1 (Ino(acyl)-P)1 (Man)1 <=> (GlcN)1 (Ino(acyl)-P)1 (Man)2. Reaction R12350. No gene is listed for this step.
(6) (GlcN)1 (Ino(acyl)-P)1 (Man)2 <=> (GlcN)1 (Ino(acyl)-P)1 (Man)2 (EtN)1 (P)1. G13128 + Phosphatidylethanolamine <=> G00148 + 1,2-Diacyl-sn-glycerol (R12351, EC 2.7.-.-). Catalysed by GPI ethanolamine phosphate transferase 1: PIG-N (116935123).
(7) (GlcN)1 (Ino(acyl)-P)1 (Man)2 (EtN)1 (P)1 <=> (GlcN)1 (Ino(acyl)-P)1 (Man)3 (EtN)1 (P)1. Dolichyl phosphate D-mannose + G00148 <=> Dolichyl phosphate + G00149 (R05922, EC 2.4.1.-). Catalysed by GPI mannosyltransferase 3: PIG-B (116917891).
(8) (GlcN)1 (Ino(acyl)-P)1 (Man)3 (EtN)1 (P)1 <=> (GlcN)1 (Ino(acyl)-P)1 (Man)3 (EtN)2 (P)2. Phosphatidylethanolamine + G00149 <=> 1,2-Diacyl-sn-glycerol + G13044 (R08107, EC 2.7.-.-). Catalysed by GPI ethanolamine phosphate transferase 2/3 subunit F: PIG-F (116923626); GPI ethanolamine phosphate transferase 3 subunit O: PIG-O (116916635).
(9) (GlcN)1 (Ino(acyl)-P)1 (Man)3 (EtN)2 (P)2 <=> (GlcN)1 (Ino(acyl)-P)1 (Man)3 (EtN)3 (P)3. Phosphatidylethanolamine + G13044 <=> 1,2-Diacyl-sn-glycerol + G13152 (R12702, EC 2.7.-.-). Catalysed by GPI ethanolamine phosphate transferase 2/3 subunit F: PIG-F; ethanolamine phosphate transferase 2 subunit G: PIG-G (116916414).

[Glucuronate pathway (uronate pathway) (module M00014, partly present)]
(1) UDP-glucose <=> UDP-glucuronate. UDP-glucose + H2O + 2 NAD+ <=> UDP-glucuronate + 2 NADH + 2 H+ (R00286, EC 1.1.1.22). Catalysed by UDPglucose 6-dehydrogenase: sgl (116915926).
(2) UDP-glucuronate <=> beta-D-Glucuronoside. UDP-glucuronate + ROH <=> UDP + beta-D-Glucuronoside (R01383, EC 2.4.1.17). Catalysed by glucuronosyltransferase: 116928516, 116928521, 116929347, 116929349, 123475323.
